Agrobacterium tumefaciens str. C58 (ModelSEED/ProjectNotebooks): Alanine, aspartate and glutamate metabolism
Organism: Agrobacterium fabrum str. C58
14 reactions and 22 genes.
The model file names no subsystems; reactions are grouped by the subsystem or pathway that their identifiers have in BiGG, VMH, KEGG or MetaCyc, so a group may be only a fragment of its pathway.

1. L-1-Pyrroline-5-carboxylate:NAD+ oxidoreductase (rxn00503), EC 1.5.1.12
   2 H2O + 1-Pyrroline-5-carboxylate + NAD <-> NADH + H+ + L-Glutamate  (cytosol)
   Genes: peg_3655

2. L-Glutamine:D-fructose-6-phosphate aminotransferase (hexose (rxn00555), EC 2.6.1.16
   D-fructose-6-phosphate + L-Glutamine <-> D-Glucosamine phosphate + L-Glutamate  (cytosol)
   Genes: peg_148

3. 4-Aminobutanoate:2-oxoglutarate aminotransferase (rxn01204), EC 2.6.1.19
   GABA + 2-Oxoglutarate <-> 4-Oxobutanoate + L-Glutamate  (cytosol)
   Genes: peg_4524

4. L-Glutamate:NAD+ oxidoreductase (deaminating) (rxn00182), EC 1.4.1.2, 1.4.1.3, 1.4.1.4
   H2O + L-Glutamate + NAD <-> NADH + NH3 + 2-Oxoglutarate + H+  (cytosol)
   Genes: peg_2055

5. L-Aspartate:2-oxoglutarate aminotransferase (rxn00260), EC 2.6.1.1
   2-Oxoglutarate + L-Aspartate <-> L-Glutamate + Oxaloacetate  (cytosol)
   Genes: peg_3852 or peg_52 or peg_1442 or peg_2638

6. L-Glutamate:ammonia ligase (ADP-forming) (rxn00187), EC 6.3.1.2
   NH3 + L-Glutamate + ATP -> ADP + H+ + Phosphate + L-Glutamine  (cytosol)
   Genes: peg_132 or peg_3804 or peg_2539

7. L-Glutamine amidohydrolase (rxn00189), EC 3.5.1.2, 3.5.1.38, 6.3.5.4
   H2O + L-Glutamine -> NH3 + L-Glutamate  (cytosol)
   Genes: peg_218

8. L-Glutamate:NADP+ oxidoreductase (transaminating) (rxn00085), EC 1.4.1.13
   NADP + 2 L-Glutamate <-> NADPH + 2-Oxoglutarate + H+ + L-Glutamine  (cytosol)
   Genes: peg_3803

9. Succinate-semialdehyde:NADP+ oxidoreductase (rxn00509), EC 1.2.1.16, 1.2.1.79
   H2O + 4-Oxobutanoate + NADP <-> NADPH + Succinate + 2 H+  (cytosol)
   Genes: peg_3684 or peg_5076 or peg_3821 or peg_4525

10. L-Asparagine amidohydrolase (rxn00342), EC 3.5.1.1, 3.5.1.38
   H2O + L-Asparagine -> NH3 + L-Aspartate  (cytosol)
   Genes: peg_3059

11. L-Citrulline:L-aspartate ligase (AMP-forming) (rxn01434), EC 6.3.4.5
   L-Aspartate + ATP + Citrulline <-> PPi + L-Argininosuccinate + AMP  (cytosol)
   Genes: peg_1897

12. N-(L-Argininosuccinate) arginie-lyase (rxn00802), EC 4.3.2.1
   L-Argininosuccinate <-> Fumarate + L-Arginine  (cytosol)
   Genes: peg_4171

13. L-Aspartate ammonia-lyase (rxn00347), EC 3.5.1.38, 4.3.1.1
   L-Aspartate <-> NH3 + Fumarate  (cytosol)
   Genes: peg_3081

14. L-Aspartic acid:oxygen oxidoreductase (deaminating) (rxn00262), EC 1.4.3.16, 1.4.3.2
   H2O + L-Aspartate + O2 -> NH3 + H2O2 + Oxaloacetate  (cytosol)
   Genes: peg_3561